One subsystem of akk_GCF_023516715.1 (Zhangjyfree/fast-mic-manuscript), a genome-scale metabolic model of an organism or community that the file does not name: 5 reactions and 3 genes.

1. D-fructose-1,6-bisphosphate D-glyceraldehyde-3-phosphate-lyase (glycerone-phosphate-forming), EC 4.1.2.13
   D-fructose-1,6-bisphosphate <-> Glycerone-phosphate + Glyceraldehyde3-phosphate  (cytosol)
   Genes: NZ_JAMGSI010000002_1_601

2. Sedoheptulose 1,7-bisphosphate D-glyceraldehyde-3-phosphate-lyase, EC 4.1.2.13
   Sedoheptulose 1,7-bisphosphate <-> Glycerone-phosphate + D-Erythrose4-phosphate  (cytosol)
   Genes: NZ_JAMGSI010000002_1_601

3. D-Fructose 1-phosphate D-glyceraldehyde-3-phosphate-lyase, EC 4.1.2.13
   D-fructose-1-phosphate <-> Glycerone-phosphate + D-Glyceraldehyde  (cytosol)
   Genes: NZ_JAMGSI010000002_1_601

4. beta-D-fructose-1,6-bisphosphate D-glyceraldehyde-3-phosphate-lyase (glycerone-phosphate-forming), EC 4.1.2.13
   1,6-di-O-phosphonato-beta-D-fructofuranose <-> Glycerone-phosphate + Glyceraldehyde3-phosphate  (cytosol)
   Genes: NZ_JAMGSI010000002_1_601

5. ATP:Sedoheptulose 7-phosphate 1-phosphotransferase, EC 2.7.1.11
   ATP + Sedoheptulose7-phosphate -> H+ + ADP + Sedoheptulose 1,7-bisphosphate  (cytosol)
   Genes: NZ_JAMGSI010000001_1_273 or NZ_JAMGSI010000001_1_3

Subsystem: sedoheptulose bisphosphate bypass